Cardiolipin Biosynthesis CL(22:5(4Z,7Z,10Z,13Z,16Z)/16:0/16:1(9Z)/16:0) (SMP0233855)

Organism: Homo sapiens
Category: Metabolite Pathway / Metabolic

Summary
Cardiolipin (CL) is an important component of the inner mitochondrial membrane where it constitutes about 20% of the total lipid composition. It is essential for the optimal function of numerous enzymes that are involved in mitochondrial energy metabolism (Wikipedia). Cardiolipin biosynthesis occurs mainly in the mitochondria, but there also exists an alternative synthesis route for CDP-diacylglycerol that takes place in the endoplasmic reticulum. This second route may supplement this pathway. All membrane-localized enzymes are coloured dark green in the image. First, dihydroxyacetone phosphate (or glycerone phosphate) from glycolysis is used by the cytosolic enzyme glycerol-3-phosphate dehydrogenase [NAD(+)] to synthesize sn-glycerol 3-phosphate. Second, the mitochondrial outer membrane enzyme glycerol-3-phosphate acyltransferase esterifies an acyl-group to the sn-1 position of sn-glycerol 3-phosphate to form 1-acyl-sn-glycerol 3-phosphate (lysophosphatidic acid or LPA). Third, the enzyme 1-acyl-sn-glycerol-3-phosphate acyltransferase converts LPA into phosphatidic acid (PA or 1,2-diacyl-sn-glycerol 3-phosphate) by esterifying an acyl-group to the sn-2 position of the glycerol backbone. PA is then transferred to the inner mitochondrial membrane to continue cardiolipin synthesis. Fourth, magnesium-dependent phosphatidate cytidylyltransferase catalyzes the conversion of PA into CDP-diacylglycerol. Fifth, CDP-diacylglycerol--glycerol-3-phosphate 3-phosphatidyltransferase synthesizes phosphatidylglycerophosphate (PGP). Sixth, phosphatidylglycerophosphatase and protein-tyrosine phosphatase dephosphorylates PGP to form phosphatidylglycerol (PG). Last, cardiolipin synthase catalyzes the synthesis of cardiolipin by transferring a phosphatidyl group from a second CDP-diacylglycerol to PG. It requires a divalent metal cation cofactor.

Proteins
Glycerol-3-phosphate dehydrogenase [NAD(+)], cytoplasmic (GPD1, P21695); 1-Acyl-sn-glycerol-3-phosphate acyltransferase epsilon (AGPAT5, Q9NUQ2); Phosphatidate cytidylyltransferase 2 (CDS2, O95674); CDP-diacylglycerol--glycerol-3-phosphate 3-phosphatidyltransferase, mitochondrial (PGS1, Q32NB8); Phosphatidylglycerophosphatase and protein-tyrosine phosphatase 1 (PTPMT1, Q8WUK0); Cardiolipin synthase (CRLS1, Q9UJA2); Glycerol-3-phosphate acyltransferase

Genes in the diagram
GPAM

Metabolites
CDP-DG(16:1(9Z)/16:0); CDP-DG(22:5(4Z,7Z,10Z,13Z,16Z)/16:0); Coenzyme A; Cytidine monophosphate; Cytidine triphosphate; Dihydroxyacetone phosphate; Glycerol 3-phosphate; Hydrogen Ion; LysoPA(22:5(4Z,7Z,10Z,13Z,16Z)/0:0); NAD; NADH; Osbondoyl-CoA; PA(22:5(4Z,7Z,10Z,13Z,16Z)/16:0); PG(16:0/16:0); PGP(22:5(4Z,7Z,10Z,13Z,16Z)/16:0); Phosphate; Pyrophosphate; Water

Reactions among these elements
1. Cytidine triphosphate + PA(22:5(4Z,7Z,10Z,13Z,16Z)/16:0) => Pyrophosphate + CDP-DG(22:5(4Z,7Z,10Z,13Z,16Z)/16:0); catalyst: Phosphatidate cytidylyltransferase 2 (CDS2)
2. Dihydroxyacetone phosphate + NADH => Glycerol 3-phosphate + NAD; catalyst: Glycerol-3-phosphate dehydrogenase [NAD(+)], cytoplasmic (GPD1)
3. CDP-DG(22:5(4Z,7Z,10Z,13Z,16Z)/16:0) + Glycerol 3-phosphate => PGP(22:5(4Z,7Z,10Z,13Z,16Z)/16:0) + Cytidine monophosphate; catalyst: CDP-diacylglycerol--glycerol-3-phosphate 3-phosphatidyltransferase, mitochondrial (PGS1)
4. Osbondoyl-CoA + Glycerol 3-phosphate => Coenzyme A + LysoPA(22:5(4Z,7Z,10Z,13Z,16Z)/0:0); catalyst: Glycerol-3-phosphate acyltransferase (GPAM)

References
PMID 16678169, PMID 21173190, PMID 22409430, PMID 18238778, PMID 16460752, PMID 24549054, PMID 7772607, PMID 14702039, PMID 17974005